iHsaEC21 (MSBIDynamics/HMPV-Host-VBOF): Aminosugar metabolism
Organism: an organism or community that the file does not name
6 reactions and 7 genes.
The model file names no subsystems; reactions are grouped by the subsystem or pathway that their identifiers have in BiGG, VMH, KEGG or MetaCyc, so a group may be only a fragment of its pathway.

1. N-Acetylneuraminate 9-phosphate pyruvate-lyase (pyruvate-phosphorylating) (ACNAM9PL), EC 2.5.1.57
   N-Acetyl-D-mannosamine 6-phosphate + Phosphoenolpyruvate + H2O → N-Acetylneuraminate 9-phosphate + Phosphate  (CCO-CYTOSOL)
   Genes: NANS

2. N-Acetylneuraminate 9-phosphate phosphohydrolase (ACNAMPH), EC 3.1.3.29
   N-Acetylneuraminate 9-phosphate + H2O → Phosphate + N-acetyl-beta-neuraminate  (CCO-CYTOSOL)

3. N-Acetylneuraminate 9-phosphate pyruvate-lyase (pyruvate-phosphorylating) (ACNAM9PL2)
   Phosphoenolpyruvate + H2O + D-mannopyranose 6-phosphate → 2-keto-3-deoxy-D-glycero-D-galactononic acid 9-phosphate + Phosphate  (CCO-CYTOSOL)
   Genes: NANS

4. 2-keto-3deoxy-D-glycero-D-galactononic acid phosphohydrolase (KDNH)
   2-keto-3-deoxy-D-glycero-D-galactononic acid 9-phosphate + H2O → 2-keto-3-deoxy-D-glycero-D-galactononic acid + Phosphate  (CCO-CYTOSOL)

5. hexokinase (D-glucosamine:ATP) (HEX10), EC 2.7.1.1, 2.7.1.8
   D-Glucosamine + ATP → D-Glucosamine 6-phosphate + ADP + H+  (CCO-CYTOSOL)
   Genes: HK1 or GCK or HK1 or HK1 or HK3 or HK1 or GCK or HKDC1 or HK2 or HK1 or GCK

6. N-acetylglucosamine-6-phosphate synthase (ACGAM6PSi)
   D-Glucosamine 6-phosphate + Acetyl-CoA → N-Acetyl-D-glucosamine 6-phosphate + CoA + H+  (CCO-CYTOSOL)
   Genes: GNPNAT1

Genes: GNPNAT1, NANS, HK1, GCK, HK3, HKDC1, HK2